One subsystem of blankName (saracardoso/Metabolic_Models), a genome-scale metabolic model of Homo sapiens: 55 reactions and 11 genes.

reaction | equation | compartment | EC | gene rule | PMID
MAR02942 | AMP + lauroyl-CoA + PPi <=> ATP + CoA + lauric acid | endoplasmic reticulum | 6.2.1.3 | ACSL4 or ACSBG1 or ACSL3 or ACSBG2 or SLC27A2 or ACSL1 or ACSL6 or ACSL5 or MEIKIN | -
MAR02943 | AMP + PPi + tridecanoyl-CoA <=> ATP + CoA + tridecylic acid | endoplasmic reticulum | 6.2.1.3 | ACSL4 or ACSBG1 or ACSL3 or ACSBG2 or SLC27A2 or ACSL1 or ACSL6 or ACSL5 or MEIKIN | -
MAR02944 | AMP + myristoyl-CoA + PPi <=> ATP + CoA + myristic acid | endoplasmic reticulum | 6.2.1.3 | ACSL4 or ACSBG1 or ACSL3 or ACSBG2 or SLC27A2 or ACSL1 or ACSL6 or ACSL5 or MEIKIN | -
MAR02945 | 5-tetradecenoyl-CoA + AMP + PPi <=> ATP + CoA + physeteric acid | endoplasmic reticulum | 6.2.1.3 | ACSL4 or ACSBG1 or ACSL3 or ACSBG2 or SLC27A2 or ACSL1 or ACSL6 or ACSL5 or MEIKIN | -
MAR02946 | (9E)-tetradecenoic acid + ATP + CoA <=> (9E)-tetradecenoyl-CoA + AMP + PPi | endoplasmic reticulum | 6.2.1.3 | ACSL4 or ACSBG1 or ACSL3 or ACSBG2 or SLC27A2 or ACSL1 or ACSL6 or ACSL5 or MEIKIN | -
MAR02947 | (7Z)-tetradecenoic acid + ATP + CoA <=> (7Z)-tetradecenoyl-CoA + AMP + PPi | endoplasmic reticulum | 6.2.1.3 | ACSL4 or ACSBG1 or ACSL3 or ACSBG2 or SLC27A2 or ACSL1 or ACSL6 or ACSL5 or MEIKIN | -
MAR02948 | AMP + pentadecanoyl-CoA + PPi <=> ATP + CoA + pentadecylic acid | endoplasmic reticulum | 6.2.1.3 | ACSL4 or ACSBG1 or ACSL3 or ACSBG2 or SLC27A2 or ACSL1 or ACSL6 or ACSL5 or MEIKIN | -
MAR02949 | AMP + palmitoyl-CoA + PPi => ATP + CoA + palmitate | endoplasmic reticulum | 6.2.1.3 | ACSL4 or ACSBG1 or ACSL3 or ACSBG2 or SLC27A2 or ACSL1 or ACSL6 or ACSL5 or MEIKIN | 8584017, 10548543, 17379924, 17681178, 10548543 Closed in the default model.
MAR02951 | 7-hexadecenoyl-CoA + AMP + PPi <=> 7-palmitoleic acid + ATP + CoA | endoplasmic reticulum | 6.2.1.3 | ACSL4 or ACSBG1 or ACSL3 or ACSBG2 or SLC27A2 or ACSL1 or ACSL6 or ACSL5 or MEIKIN | -
MAR02952 | AMP + palmitoleoyl-CoA + PPi => ATP + CoA + palmitolate | endoplasmic reticulum | 6.2.1.3 | ACSL4 or ACSBG1 or ACSL3 or ACSBG2 or SLC27A2 or ACSL1 or ACSL6 or ACSL5 or MEIKIN | 8584017, 9784915, 10479480 Closed in the default model.
MAR02954 | AMP + heptadecanoyl-CoA + PPi <=> ATP + CoA + margaric acid | endoplasmic reticulum | 6.2.1.3 | ACSL4 or ACSBG1 or ACSL3 or ACSBG2 or SLC27A2 or ACSL1 or ACSL6 or ACSL5 or MEIKIN | -
MAR02955 | (10Z)-heptadecenoic acid + ATP + CoA <=> (10Z)-heptadecenoyl-CoA + AMP + PPi | endoplasmic reticulum | 6.2.1.3 | ACSL4 or ACSBG1 or ACSL3 or ACSBG2 or SLC27A2 or ACSL1 or ACSL6 or ACSL5 or MEIKIN | -
MAR02956 | 9-heptadecenoyl-CoA + AMP + PPi <=> 9-heptadecylenic acid + ATP + CoA | endoplasmic reticulum | 6.2.1.3 | ACSL4 or ACSBG1 or ACSL3 or ACSBG2 or SLC27A2 or ACSL1 or ACSL6 or ACSL5 or MEIKIN | -
MAR02957 | AMP + PPi + stearoyl-CoA <=> ATP + CoA + stearate | endoplasmic reticulum | 6.2.1.3 | ACSL4 or ACSBG1 or ACOT2 or ACSL3 or ACSBG2 or SLC27A2 or ACSL1 or ACSL6 or ACOT4 or ACSL5 or MEIKIN | 8584017
MAR02959 | ATP + CoA + oleate => AMP + oleoyl-CoA + PPi | endoplasmic reticulum | 6.2.1.3 | ACSL4 or ACSBG1 or ACSL3 or ACSBG2 or SLC27A2 or ACSL1 or ACSL6 or ACSL5 or MEIKIN | 8584017 Closed in the default model.
MAR02961 | (9E)-octadecenoyl-CoA + AMP + PPi <=> ATP + CoA + elaidate | endoplasmic reticulum | 6.2.1.3 | ACSL4 or ACSBG1 or ACSL3 or ACSBG2 or SLC27A2 or ACSL1 or ACSL6 or ACSL5 or MEIKIN | -
MAR02962 | (13Z)-octadecenoic acid + ATP + CoA <=> (13Z)-octadecenoyl-CoA + AMP + PPi | endoplasmic reticulum | 6.2.1.3 | ACSL4 or ACSBG1 or ACSL3 or ACSBG2 or SLC27A2 or ACSL1 or ACSL6 or ACSL5 or MEIKIN | -
MAR02963 | AMP + cis-vaccenoyl-CoA + PPi <=> ATP + cis-vaccenic acid + CoA | endoplasmic reticulum | 6.2.1.3 | ACSL4 or ACSBG1 or ACSL3 or ACSBG2 or SLC27A2 or ACSL1 or ACSL6 or ACSL5 or MEIKIN | -
MAR02964 | (6Z,9Z)-octadecadienoic acid + ATP + CoA <=> (6Z,9Z)-octadecadienoyl-CoA + AMP + PPi | endoplasmic reticulum | 6.2.1.3 | ACSL4 or ACSBG1 or ACSL3 or ACSBG2 or SLC27A2 or ACSL1 or ACSL6 or ACSL5 or MEIKIN | -
MAR02965 | AMP + nonadecanoyl-CoA + PPi <=> ATP + CoA + nonadecylic acid | endoplasmic reticulum | 6.2.1.3 | ACSL4 or ACSBG1 or ACSL3 or ACSBG2 or SLC27A2 or ACSL1 or ACSL6 or ACSL5 or MEIKIN | -
MAR02966 | AMP + eicosanoyl-CoA + PPi <=> ATP + CoA + eicosanoate | endoplasmic reticulum | 6.2.1.3 | ACSL4 or ACSBG1 or ACSL3 or ACSBG2 or SLC27A2 or ACSL1 or ACSL6 or ACSL5 or MEIKIN | -
MAR02967 | (11Z)-eicosenoyl-CoA + AMP + PPi <=> ATP + cis-gondoic acid + CoA | endoplasmic reticulum | 6.2.1.3 | ACSL4 or ACSBG1 or ACSL3 or ACSBG2 or SLC27A2 or ACSL1 or ACSL6 or ACSL5 or MEIKIN | -
MAR02968 | (13Z)-eicosenoic acid + ATP + CoA <=> (13Z)-eicosenoyl-CoA + AMP + PPi | endoplasmic reticulum | 6.2.1.3 | ACSL4 or ACSBG1 or ACSL3 or ACSBG2 or SLC27A2 or ACSL1 or ACSL6 or ACSL5 or MEIKIN | -
MAR02969 | 9-eicosenoic acid + ATP + CoA <=> 9-eicosenoyl-CoA + AMP + PPi | endoplasmic reticulum | 6.2.1.3 | ACSL4 or ACSBG1 or ACSL3 or ACSBG2 or SLC27A2 or ACSL1 or ACSL6 or ACSL5 or MEIKIN | -
MAR02970 | (8Z,11Z)-eicosadienoyl-CoA + AMP + PPi <=> 8,11-eicosadienoic acid + ATP + CoA | endoplasmic reticulum | 6.2.1.3 | ACSL4 or ACSBG1 or ACSL3 or ACSBG2 or SLC27A2 or ACSL1 or ACSL6 or ACSL5 or MEIKIN | -
MAR02971 | (5Z,8Z,11Z)-eicosatrienoyl-CoA + AMP + PPi <=> ATP + CoA + mead acid | endoplasmic reticulum | 6.2.1.3 | ACSL4 or ACSBG1 or ACSL3 or ACSBG2 or SLC27A2 or ACSL1 or ACSL6 or ACSL5 or MEIKIN | -
MAR02972 | AMP + heneicosanoyl-CoA + PPi <=> ATP + CoA + henicosanoic acid | endoplasmic reticulum | 6.2.1.3 | ACSL4 or ACSBG1 or ACSL3 or ACSBG2 or SLC27A2 or ACSL1 or ACSL6 or ACSL5 or MEIKIN | -
MAR02973 | AMP + docosanoyl-CoA + PPi => ATP + behenic acid + CoA | endoplasmic reticulum | 6.2.1.3 | ACSL4 or ACSBG1 or ACSL3 or ACSBG2 or SLC27A2 or ACSL1 or ACSL6 or ACSL5 or MEIKIN | - Closed in the default model.
MAR02974 | (13Z)-docosenoyl-CoA + AMP + PPi <=> ATP + cis-erucic acid + CoA | endoplasmic reticulum | 6.2.1.3 | ACSL4 or ACSBG1 or ACSL3 or ACSBG2 or SLC27A2 or ACSL1 or ACSL6 or ACSL5 or MEIKIN | -
MAR02975 | (11Z)-docosenoyl-CoA + AMP + PPi <=> ATP + cis-cetoleic acid + CoA | endoplasmic reticulum | 6.2.1.3 | ACSL4 or ACSBG1 or ACSL3 or ACSBG2 or SLC27A2 or ACSL1 or ACSL6 or ACSL5 or MEIKIN | -
MAR02976 | AMP + PPi + tricosanoyl-CoA <=> ATP + CoA + tricosanoic acid | endoplasmic reticulum | 6.2.1.3 | ACSL4 or ACSBG1 or ACSL3 or ACSBG2 or SLC27A2 or ACSL1 or ACSL6 or ACSL5 or MEIKIN | -
MAR02977 | AMP + PPi + tetracosanoyl-CoA <=> ATP + CoA + lignocerate | endoplasmic reticulum | 6.2.1.3 | ACSL4 or ACSBG1 or ACSL3 or ACSBG2 or SLC27A2 or ACSL1 or ACSL6 or ACSL5 or MEIKIN | -
MAR02978 | (15Z)-tetracosenoyl-CoA + AMP + PPi <=> ATP + CoA + nervonic acid | endoplasmic reticulum | 6.2.1.3 | ACSL4 or ACSBG1 or ACSL3 or ACSBG2 or SLC27A2 or ACSL1 or ACSL6 or ACSL5 or MEIKIN | -
MAR02979 | AMP + hexacosanoyl-CoA + PPi <=> ATP + cerotic acid + CoA | endoplasmic reticulum | 6.2.1.3 | ACSL4 or ACSBG1 or ACSL3 or ACSBG2 or SLC27A2 or ACSL1 or ACSL6 or ACSL5 or MEIKIN | -
MAR02980 | AMP + hexacosenoyl-CoA + PPi <=> ATP + CoA + ximenic acid | endoplasmic reticulum | 6.2.1.3 | ACSL4 or ACSBG1 or ACSL3 or ACSBG2 or SLC27A2 or ACSL1 or ACSL6 or ACSL5 or MEIKIN | -
MAR02981 | AMP + linolenoyl-CoA + PPi <=> ATP + CoA + linolenate | endoplasmic reticulum | 6.2.1.3 | ACSL4 or ACSBG1 or ACSL3 or ACSBG2 or SLC27A2 or ACSL1 or ACSL6 or ACSL5 or MEIKIN | -
MAR02982 | (6Z,9Z,12Z,15Z)-octadecatetraenoyl-CoA + AMP + PPi => ATP + CoA + stearidonic acid | endoplasmic reticulum | 6.2.1.3 | ACSL4 or ACSBG1 or ACSL3 or ACSBG2 or SLC27A2 or ACSL1 or ACSL6 or ACSL5 or MEIKIN | - Closed in the default model.
MAR02983 | (8Z,11Z,14Z,17Z)-eicosatetraenoyl-CoA + AMP + PPi <=> ATP + CoA + omega-3-arachidonic acid | endoplasmic reticulum | 6.2.1.3 | ACSL4 or ACSBG1 or ACSL3 or ACSBG2 or SLC27A2 or ACSL1 or ACSL6 or ACSL5 or MEIKIN | -
MAR02984 | (5Z,8Z,11Z,14Z,17Z)-eicosapentaenoyl-CoA + AMP + PPi => ATP + CoA + EPA | endoplasmic reticulum | 6.2.1.3 | ACSL4 or ACSBG1 or ACSL3 or ACSBG2 or SLC27A2 or ACSL1 or ACSL6 or ACSL5 or MEIKIN | 10479480, 9784915, 10479480, 9784915 Closed in the default model.
MAR02985 | (7Z,10Z,13Z,16Z,19Z)-docosapentaenoyl-CoA + AMP + PPi <=> ATP + CoA + DPA | endoplasmic reticulum | 6.2.1.3 | ACSL4 or ACSBG1 or ACSL3 or ACSBG2 or SLC27A2 or ACSL1 or ACSL6 or ACSL5 or MEIKIN | -
MAR02986 | (9Z,12Z,15Z,18Z,21Z)-TPA + ATP + CoA <=> (9Z,12Z,15Z,18Z,21Z)-tetracosapentaenoyl-CoA + AMP + PPi | endoplasmic reticulum | 6.2.1.3 | ACSL4 or ACSBG1 or ACSL3 or ACSBG2 or SLC27A2 or ACSL1 or ACSL6 or ACSL5 or MEIKIN | -
MAR02987 | (6Z,9Z,12Z,15Z,18Z,21Z)-THA + ATP + CoA <=> (6Z,9Z,12Z,15Z,18Z,21Z)-tetracosahexaenoyl-CoA + AMP + PPi | endoplasmic reticulum | 6.2.1.3 | ACSL4 or ACSBG1 or ACSL3 or ACSBG2 or SLC27A2 or ACSL1 or ACSL6 or ACSL5 or MEIKIN | 9784915, 9784915
MAR02988 | (4Z,7Z,10Z,13Z,16Z,19Z)-docosahexaenoyl-CoA + AMP + PPi <=> ATP + CoA + DHA | endoplasmic reticulum | 6.2.1.3 | ACSL4 or ACSBG1 or ACSL3 or ACSBG2 or SLC27A2 or ACSL1 or ACSL6 or ACSL5 or MEIKIN | -
MAR02989 | (11Z,14Z,17Z)-eicosatrienoic acid + ATP + CoA <=> (11Z,14Z,17Z)-eicosatrienoyl-CoA + AMP + PPi | endoplasmic reticulum | 6.2.1.3 | ACSL4 or ACSBG1 or ACSL3 or ACSBG2 or SLC27A2 or ACSL1 or ACSL6 or ACSL5 or MEIKIN | -
MAR02990 | 13,16,19-docosatrienoic acid + ATP + CoA <=> 13,16,19-docosatrienoyl-CoA + AMP + PPi | endoplasmic reticulum | 6.2.1.3 | ACSL4 or ACSBG1 or ACSL3 or ACSBG2 or SLC27A2 or ACSL1 or ACSL6 or ACSL5 or MEIKIN | -
MAR02991 | AMP + linoleoyl-CoA + PPi => ATP + CoA + linoleate | endoplasmic reticulum | 6.2.1.3 | ACSL4 or ACSBG1 or ACSL3 or ACSBG2 or SLC27A2 or ACSL1 or ACSL6 or ACSL5 or MEIKIN | 8584017 Closed in the default model.
MAR02992 | AMP + gamma-linolenoyl-CoA + PPi => ATP + CoA + gamma-linolenate | endoplasmic reticulum | 6.2.1.3 | ACSL4 or ACSBG1 or ACSL3 or ACSBG2 or SLC27A2 or ACSL1 or ACSL6 or ACSL5 or MEIKIN | 8584017 Closed in the default model.
MAR02994 | AMP + dihomo-gamma-linolenoyl-CoA + PPi => ATP + CoA + dihomo-gamma-linolenate | endoplasmic reticulum | 6.2.1.3 | ACSL4 or ACSBG1 or ACSL3 or ACSBG2 or SLC27A2 or ACSL1 or ACSL6 or ACSL5 or MEIKIN | - Closed in the default model.
MAR02996 | AMP + arachidonyl-CoA + PPi => arachidonate + ATP + CoA | endoplasmic reticulum | 6.2.1.3 | ACSL4 or ACSBG1 or ACSL3 or ACSBG2 or SLC27A2 or ACSL1 or ACSL6 or ACSL5 or MEIKIN | 8584017, 12525535, 11889465 Closed in the default model.
MAR02998 | (7Z,10Z,13Z,16Z)-docosatetraenoyl-CoA + AMP + PPi <=> adrenic acid + ATP + CoA | endoplasmic reticulum | 6.2.1.3 | ACSL4 or ACSBG1 or ACSL3 or ACSBG2 or SLC27A2 or ACSL1 or ACSL6 or ACSL5 or MEIKIN | -
MAR02999 | (9Z,12Z,15Z,18Z)-TTA + ATP + CoA <=> (9Z,12Z,15Z,18Z)-tetracosatetraenoyl-CoA + AMP + PPi | endoplasmic reticulum | 6.2.1.3 | ACSL4 or ACSBG1 or ACSL3 or ACSBG2 or SLC27A2 or ACSL1 or ACSL6 or ACSL5 or MEIKIN | -
MAR03000 | (6Z,9Z,12Z,15Z,18Z)-TPA + ATP + CoA <=> (6Z,9Z,12Z,15Z,18Z)-tetracosapentaenoyl-CoA + AMP + PPi | endoplasmic reticulum | 6.2.1.3 | ACSL4 or ACSBG1 or ACSL3 or ACSBG2 or SLC27A2 or ACSL1 or ACSL6 or ACSL5 or MEIKIN | 10479480, 9784915, 10479480, 9784915
MAR03001 | (4Z,7Z,10Z,13Z,16Z)-DPA + ATP + CoA <=> (4Z,7Z,10Z,13Z,16Z)-docosapentaenoyl-CoA + AMP + PPi | endoplasmic reticulum | 6.2.1.3 | ACSL4 or ACSBG1 or ACSL3 or ACSBG2 or SLC27A2 or ACSL1 or ACSL6 or ACSL5 or MEIKIN | -
MAR03002 | (11Z,14Z)-eicosadienoic acid + ATP + CoA <=> (11Z,14Z)-eicosadienoyl-CoA + AMP + PPi | endoplasmic reticulum | 6.2.1.3 | ACSL4 or ACSBG1 or ACSL3 or ACSBG2 or SLC27A2 or ACSL1 or ACSL6 or ACSL5 or MEIKIN | -
MAR03003 | (13Z,16Z)-docosadienoic acid + ATP + CoA <=> (13Z,16Z)-docosadienoyl-CoA + AMP + PPi | endoplasmic reticulum | 6.2.1.3 | ACSL4 or ACSBG1 or ACSL3 or ACSBG2 or SLC27A2 or ACSL1 or ACSL6 or ACSL5 or MEIKIN | -

Subsystem: Fatty acid activation (endoplasmic reticular)